A KEGG organism pathway
Organism: Microbulbifer sp. GL-2 (Prokaryotes > Bacteria > other Gammaproteobacteria > Microbulbifer) (part 6 of 8)
Projected from a reference pathway through KEGG orthologs, so not all of it need apply to this organism.

Further reactions:
- 8-Amino-7-(carboxyamino)nonanoate <=> Dethiobiotin. 8-Amino-7-(carboxyamino)nonanoate + ATP <=> Dethiobiotin + ADP + Orthophosphate (R12934, EC 6.3.3.3). Catalysed by dethiobiotin synthetase: bioD.
- L-Histidine <=> Hercynine. L-Histidine + 3 S-Adenosyl-L-methionine + H+ <=> Hercynine + 3 S-Adenosyl-L-homocysteine (R01169, EC 2.1.1.44). Catalysed by L-histidine Nalpha-methyltransferase: GL2_37550.
- 1D-myo-Inositol 3-phosphate <=> myo-Inositol. 1D-myo-Inositol 3-phosphate + H2O <=> myo-Inositol + Orthophosphate (R01187, EC 3.1.3.25). Catalysed by myo-inositol-1(or 4)-monophosphatase: GL2_03900.
- N4-Acetylaminobutanal <=> 4-Acetamidobutanoate. N4-Acetylaminobutanal + NAD+ + H2O <=> 4-Acetamidobutanoate + NADH + H+ (R05050, EC 1.2.1.3). Catalysed by aldehyde dehydrogenase (NAD+): aldH, GL2_20380, GL2_27840.
- gamma-L-Glutamylputrescine <=> gamma-Glutamyl-gamma-aminobutyraldehyde. gamma-L-Glutamylputrescine + H2O + Oxygen <=> gamma-Glutamyl-gamma-aminobutyraldehyde + Ammonia + Hydrogen peroxide (R07415, EC 1.4.3.-). Catalysed by gamma-glutamylputrescine oxidase: GL2_38170.
- (S)-Malate <=> Pyruvate + CO2. (S)-Malate + NADP+ <=> Pyruvate + CO2 + NADPH + H+ (R00216, EC 1.1.1.40). Catalysed by malate dehydrogenase (oxaloacetate-decarboxylating)(NADP+): GL2_14960.
- UDP-alpha-D-galactose <=> UDP-glucose. UDP-glucose <=> UDP-alpha-D-galactose (R00291, EC 5.1.3.2). Catalysed by UDP-glucose 4-epimerase: galD (GL2_04610), GL2_09380, GL2_13970, GL2_35500.
- 2,5-Dioxopentanoate <=> 2-Oxoglutarate. 2,5-Dioxopentanoate + NADP+ + H2O <=> 2-Oxoglutarate + NADPH + H+ (R00264, EC 1.2.1.3). Catalysed by aldehyde dehydrogenase (NAD+): aldH, GL2_20380, GL2_27840.
- (S)-1-Pyrroline-5-carboxylate <=> L-Proline. L-Proline + NAD+ <=> (S)-1-Pyrroline-5-carboxylate + NADH + H+ (R01248, EC 1.5.1.2). Catalysed by pyrroline-5-carboxylate reductase: proC.
- Prephenate <=> Phenylpyruvate. Prephenate <=> Phenylpyruvate + H2O + CO2 (R01373, EC 4.2.1.51). Catalysed by chorismate mutase / prephenate dehydratase: GL2_42810.
- Phenylpyruvate <=> L-Phenylalanine. L-Phenylalanine + 2-Oxoglutarate <=> Phenylpyruvate + L-Glutamate (R00694, EC 2.6.1.1, 2.6.1.9). Catalysed by aspartate aminotransferase: aspC; histidinol-phosphate aminotransferase: hisC.
- Prephenate <=> 3-(4-Hydroxyphenyl)pyruvate. Prephenate + NAD+ <=> 3-(4-Hydroxyphenyl)pyruvate + CO2 + NADH + H+ (R01728, EC 1.3.1.12). Catalysed by cyclohexadieny/prephenate dehydrogenase / 3-phosphoshikimate 1-carboxyvinyltransferase: aroA.
- L-Ornithine <=> D-Ornithine (R00672, EC 5.1.1.10). Catalysed by amino-acid racemase: ygeA_1, ygeA_2.
- L-Arogenate <=> L-Phenylalanine. L-Arogenate <=> L-Phenylalanine + H2O + CO2 (R00691, EC 4.2.1.51). Catalysed by chorismate mutase / prephenate dehydratase: GL2_42810.
- UDP-glucose <=> UDP-6-sulfoquinovose. UDP-glucose + Sulfite <=> UDP-6-sulfoquinovose + H2O (R05775, EC 3.13.1.1). Catalysed by UDP-sulfoquinovose synthase: wcaG (GL2_13960).
- D-Glucose 1-phosphate <=> D-Glucose 6-phosphate (R08639, EC 5.4.2.2). Catalysed by phosphomannomutase / phosphoglucomutase: GL2_14650.
- Hexadecanoic acid <=> Palmitoyl-CoA. ATP + Hexadecanoic acid + CoA <=> AMP + Palmitoyl-CoA + Diphosphate (R01280, EC 6.2.1.3). Catalysed by long-chain-fatty-acid---CoA ligase: GL2_22280, fadD1 (GL2_28990), GL2_33370, GL2_39320.
- Ubiquinone + NADH + H+ => Ubiquinol + NAD+. Ubiquinone + NADH + H+ + 4 H+ <=> Ubiquinol + NAD+ + 4 H+ (R11945, EC 7.1.1.2). Catalysed by NADH-quinone oxidoreductase subunit A: nuoA (GL2_03380); NADH-quinone oxidoreductase subunit B: nuoB (GL2_03390); NADH-quinone oxidoreductase subunit E: GL2_03410; NADH-quinone oxidoreductase subunit F: GL2_03420; NADH-quinone oxidoreductase subunit G: nuoG (GL2_03430); NADH-quinone oxidoreductase subunit H: nuoH (GL2_03440); NADH-quinone oxidoreductase subunit I: nuoI (GL2_03450); NADH-quinone oxidoreductase subunit J: GL2_03460; NADH-quinone oxidoreductase subunit K: nuoK (GL2_03470); NADH-quinone oxidoreductase subunit L: nuoL (GL2_03480); NADH-quinone oxidoreductase subunit M: nuoM (GL2_03490); NADH-quinone oxidoreductase subunit N: nuoN (GL2_03500); NADH-quinone oxidoreductase subunit C/D: nuoC (GL2_03400).
- D-Ribose 5-phosphate <=> 5-Phospho-alpha-D-ribose 1-diphosphate. ATP + D-Ribose 5-phosphate <=> AMP + 5-Phospho-alpha-D-ribose 1-diphosphate (R01049, EC 2.7.6.1). Catalysed by ribose-phosphate pyrophosphokinase: prsA (GL2_13020), prs (GL2_23280).
- 2-Oxoadipate <=> Glutaryl-CoA. 2-Oxoadipate + CoA + NAD+ <=> Glutaryl-CoA + CO2 + NADH + H+ (R01933, EC 1.2.1.-). Catalysed by dihydrolipoyl dehydrogenase: lpdG; 2-oxoglutarate dehydrogenase E2 component (dihydrolipoamide succinyltransferase): sucB.
- Malonyl-[acyl-carrier protein] + Hexadecanoyl-[acp] <=> 3-Oxostearoyl-[acp]. Hexadecanoyl-[acp] + Malonyl-[acyl-carrier protein] <=> 3-Oxostearoyl-[acp] + Acyl-carrier protein + CO2 (R07762, EC 2.3.1.179, 2.3.1.41). Catalysed by 3-oxoacyl-[acyl-carrier-protein] synthase I: GL2_08030, GL2_12750; 3-oxoacyl-[acyl-carrier-protein] synthase II: fabF_1, fabF_2.
- 3-Oxostearoyl-[acp] <=> (3R)-3-Hydroxyoctadecanoyl-[acyl-carrier protein]. 3-Oxostearoyl-[acp] + NADPH + H+ <=> (3R)-3-Hydroxyoctadecanoyl-[acyl-carrier protein] + NADP+ (R07763, EC 1.1.1.100). Catalysed by 3-oxoacyl-[acyl-carrier protein] reductase: GL2_02140, fabG_1, GL2_18990, GL2_35150, fabG_2.
- (3R)-3-Hydroxyoctadecanoyl-[acyl-carrier protein] <=> (2E)-Octadecenoyl-[acp]. (3R)-3-Hydroxyoctadecanoyl-[acyl-carrier protein] <=> (2E)-Octadecenoyl-[acp] + H2O (R07764, EC 2.3.1.-, 4.2.1.-). Catalysed by 3-hydroxyacyl-[acyl-carrier-protein] dehydratase: fabZ.
- Retinol <=> Retinal. Retinol + NAD+ <=> Retinal + NADH + H+ (R02124, EC 1.1.1.1). Catalysed by S-(hydroxymethyl)glutathione dehydrogenase / alcohol dehydrogenase: GL2_19820.
- CoA <=> Acyl-carrier protein. CoA + Apo-[acyl-carrier protein] <=> Adenosine 3',5'-bisphosphate + Acyl-carrier protein (R01625, EC 2.7.8.7). Catalysed by holo-[acyl-carrier protein] synthase: acpS (GL2_00290); enterobactin synthetase component D / holo-[acyl-carrier protein] synthase: GL2_28720.
- Acyl-carrier protein <=> Pantetheine 4'-phosphate. Acyl-carrier protein + H2O <=> Pantetheine 4'-phosphate + Apo-[acyl-carrier protein] (R01623, EC 3.1.4.14). Catalysed by acyl carrier protein phosphodiesterase: GL2_14930.
- Pantetheine 4'-phosphate <=> Dephospho-CoA. Dephospho-CoA + H2O <=> Pantetheine 4'-phosphate + AMP (R03036, EC 3.6.1.9). Catalysed by nucleoside triphosphate diphosphatase: GL2_00240.
- Acetoacetyl-CoA <=> Acetoacetate. ATP + Acetoacetate + CoA <=> AMP + Diphosphate + Acetoacetyl-CoA (R01357, EC 6.2.1.16). Catalysed by acetoacetyl-CoA synthetase: GL2_25880.
- (S)-3-Hydroxybutanoyl-CoA <=> (R)-3-Hydroxybutanoyl-CoA (R03276, EC 5.1.2.3). Catalysed by 3-hydroxyacyl-CoA dehydrogenase / enoyl-CoA hydratase / 3-hydroxybutyryl-CoA epimerase: GL2_17240; 3-hydroxyacyl-CoA dehydrogenase / enoyl-CoA hydratase / 3-hydroxybutyryl-CoA epimerase / enoyl-CoA isomerase: fadB.
- Crotonoyl-CoA <=> Butanoyl-CoA. Butanoyl-CoA + NAD+ <=> Crotonoyl-CoA + NADH + H+ (R01171, EC 1.3.1.44). Catalysed by enoyl-[acyl-carrier protein] reductase / trans-2-enoyl-CoA reductase (NAD+): fabV.
- 3-Oxopropanoate <=> beta-Alanine. L-Alanine + 3-Oxopropanoate <=> Pyruvate + beta-Alanine (R00907, EC 2.6.1.18). Catalysed by beta-alanine--pyruvate transaminase: GL2_17050, GL2_17150.
- Propanoyl-CoA <=> Propanoyl phosphate. Propanoyl-CoA + Orthophosphate <=> Propanoyl phosphate + CoA (R00921, EC 2.3.1.8). Catalysed by phosphate acetyltransferase: GL2_38040.
- Propanoyl-CoA <=> 2-Methylacetoacetyl-CoA. Propanoyl-CoA + Acetyl-CoA <=> CoA + 2-Methylacetoacetyl-CoA (R00927, EC 2.3.1.16). Catalysed by acetyl-CoA acyltransferase: fadA.
- Propanoyl-CoA <=> Enzyme N6-(S-propyldihydrolipoyl)lysine. Propanoyl-CoA + Enzyme N6-(dihydrolipoyl)lysine <=> CoA + Enzyme N6-(S-propyldihydrolipoyl)lysine (R10998, EC 2.3.1.168). Catalysed by 2-oxoisovalerate dehydrogenase E2 component (dihydrolipoyl transacylase): GL2_14060.
- Fumarate <=> L-Aspartate. L-Aspartate <=> Fumarate + Ammonia (R00490, EC 4.3.1.1). Catalysed by aspartate ammonia-lyase: aspA (GL2_00780).
- L-Glutamate <=> L-Glutamine. L-Glutamine + H2O <=> L-Glutamate + Ammonia (R00256, EC 6.3.5.5). Catalysed by carbamoyl-phosphate synthase large subunit: carB; carbamoyl-phosphate synthase small subunit: carA.
- L-Glutamate <=> D-Glutamate (R00260, EC 5.1.1.3). Catalysed by glutamate racemase: murI (GL2_33330).
- 2-Oxoglutarate <=> L-Glutamate. 2 L-Glutamate + NADP+ <=> L-Glutamine + 2-Oxoglutarate + NADPH + H+ (R00114, EC 1.4.1.13). Catalysed by glutamate synthase (NADPH) large chain: gltB; glutamate synthase (NADPH) small chain: gltD.
- L-Glutamate <=> (S)-1-Pyrroline-5-carboxylate. (S)-1-Pyrroline-5-carboxylate + NAD+ + 2 H2O <=> L-Glutamate + NADH + H+ (R00707, EC 1.2.1.88). Catalysed by RHH-type transcriptional regulator, proline utilization regulon repressor / proline dehydrogenase / delta 1-pyrroline-5-carboxylate dehydrogenase: putA.
- 2-Oxoglutarate <=> L-Glutamate. L-Glutamate + NAD+ + H2O <=> 2-Oxoglutarate + Ammonia + NADH + H+ (R00243, EC 1.4.1.2). Catalysed by glutamate dehydrogenase: gdhB (GL2_39490).
- (4R)-4-Hydroxy-2-oxoglutarate <=> L-erythro-4-Hydroxyglutamate. L-erythro-4-Hydroxyglutamate + 2-Oxoglutarate <=> (4R)-4-Hydroxy-2-oxoglutarate + L-Glutamate (R05052, EC 2.6.1.1). Catalysed by aspartate aminotransferase: aspC.
- L-erythro-4-Hydroxyglutamate <=> L-1-Pyrroline-3-hydroxy-5-carboxylate. L-1-Pyrroline-3-hydroxy-5-carboxylate + NAD+ + 2 H2O <=> L-erythro-4-Hydroxyglutamate + NADH + H+ (R04444, EC 1.2.1.88). Catalysed by RHH-type transcriptional regulator, proline utilization regulon repressor / proline dehydrogenase / delta 1-pyrroline-5-carboxylate dehydrogenase: putA.
- L-erythro-4-Hydroxyglutamate <=> L-1-Pyrroline-3-hydroxy-5-carboxylate. L-1-Pyrroline-3-hydroxy-5-carboxylate + NADP+ + 2 H2O <=> L-erythro-4-Hydroxyglutamate + NADPH + H+ (R04445, EC 1.2.1.88). Catalysed by RHH-type transcriptional regulator, proline utilization regulon repressor / proline dehydrogenase / delta 1-pyrroline-5-carboxylate dehydrogenase: putA.
- L-erythro-4-Hydroxyglutamate <=> L-4-Hydroxyglutamate semialdehyde. L-erythro-4-Hydroxyglutamate + NADH + H+ <=> L-4-Hydroxyglutamate semialdehyde + NAD+ + H2O (R05051, EC 1.2.1.88). Catalysed by RHH-type transcriptional regulator, proline utilization regulon repressor / proline dehydrogenase / delta 1-pyrroline-5-carboxylate dehydrogenase: putA.
- Glycine <=> L-2-Amino-3-oxobutanoic acid. Acetyl-CoA + Glycine <=> CoA + L-2-Amino-3-oxobutanoic acid (R00371, EC 2.3.1.29). Catalysed by glycine C-acetyltransferase: kbl (GL2_27820).
- L-Threonine <=> L-2-Amino-3-oxobutanoic acid. L-Threonine + NAD+ <=> L-2-Amino-3-oxobutanoic acid + NADH + H+ (R01465, EC 1.1.1.103). Catalysed by threonine 3-dehydrogenase: tdh (GL2_27810).
- Acetate <=> Acetyl adenylate. ATP + Acetate <=> Diphosphate + Acetyl adenylate (R00316, EC 6.2.1.1). Catalysed by acetyl-CoA synthetase: acsA2.
- Acetyl adenylate <=> Acetyl-CoA. Acetyl adenylate + CoA <=> AMP + Acetyl-CoA (R00236, EC 6.2.1.1). Catalysed by acetyl-CoA synthetase: acsA2.
- Acetaldehyde <=> Acetate. Acetaldehyde + NAD+ + H2O <=> Acetate + NADH + H+ (R00710, EC 1.2.1.3). Catalysed by aldehyde dehydrogenase (NAD+): aldH, GL2_20380, GL2_27840.
- Acetaldehyde <=> Phosphonoacetaldehyde. Phosphonoacetaldehyde + H2O <=> Acetaldehyde + Orthophosphate (R00747, EC 3.11.1.1). Catalysed by phosphonoacetaldehyde hydrolase: phnX (GL2_22590).
- Pyruvate <=> Acetyl-CoA. Pyruvate + CoA + NAD+ <=> Acetyl-CoA + CO2 + NADH + H+ (R00209, EC 1.2.1.104). Catalysed by pyruvate dehydrogenase E1 component: aceE (GL2_06240); dihydrolipoyl dehydrogenase: lpdG; pyruvate dehydrogenase E2 component (dihydrolipoyllysine-residue acetyltransferase): aceF (GL2_06230).
- Pyruvate <=> L-Cysteine. L-Cysteine + H2O <=> Hydrogen sulfide + Pyruvate + Ammonia (R00782, EC 4.4.1.13). Catalysed by cysteine-S-conjugate beta-lyase: GL2_12310.
- L-Cystine <=> Thiocysteine. L-Cystine + H2O <=> Pyruvate + Ammonia + Thiocysteine (R02408, EC 4.4.1.13). Catalysed by cysteine-S-conjugate beta-lyase: GL2_12310.
- L-Cysteate <=> 3-Sulfopyruvate. L-Cysteate + 2-Oxoglutarate <=> 3-Sulfopyruvate + L-Glutamate (R02433, EC 2.6.1.1). Catalysed by aspartate aminotransferase: aspC.
- D-Alanine <=> D-Alanyl-D-alanine. ATP + 2 D-Alanine <=> ADP + Orthophosphate + D-Alanyl-D-alanine (R01150, EC 6.3.2.4). Catalysed by D-alanine-D-alanine ligase: ddl (GL2_19620).
- Pyruvate <=> Mercaptopyruvate. Mercaptopyruvate + Thioredoxin <=> Hydrogen sulfide + Pyruvate + Thioredoxin disulfide (R03105, EC 2.8.1.2). Catalysed by thiosulfate/3-mercaptopyruvate sulfurtransferase: GL2_11060, GL2_33580.
- L-Cysteine <=> D-Cysteine (R00903, EC 5.1.1.10). Catalysed by amino-acid racemase: ygeA_1, ygeA_2.
- D-Cysteine <=> Pyruvate. D-Cysteine + H2O <=> Hydrogen sulfide + Ammonia + Pyruvate (R01874, EC 4.4.1.15). Catalysed by D-cysteine desulfhydrase: GL2_38210, GL2_39750.
- Pyruvate <=> Acetate. Pyruvate + Ubiquinone + H2O <=> Acetate + Ubiquinol + CO2 (R03145, EC 1.2.5.1). Catalysed by pyruvate dehydrogenase (quinone): poxB (GL2_40630).
- 3-Sulfinylpyruvate <=> 3-Sulfino-L-alanine. 3-Sulfino-L-alanine + 2-Oxoglutarate <=> 3-Sulfinylpyruvate + L-Glutamate (R02619, EC 2.6.1.1). Catalysed by aspartate aminotransferase: aspC.
- L-Cysteine + [Enzyme]-cysteine <=> [Enzyme]-S-sulfanylcysteine. [Enzyme]-cysteine + L-Cysteine <=> [Enzyme]-S-sulfanylcysteine + L-Alanine (R07460, EC 2.8.1.7). Catalysed by cysteine desulfurase: iscS (GL2_03870).
- 3-Sulfino-L-alanine <=> Hypotaurine. 3-Sulfino-L-alanine <=> Hypotaurine + CO2 (R02466, EC 4.1.1.15). Catalysed by glutamate decarboxylase: GL2_32500.
- Taurine <=> L-Cysteate. L-Cysteate <=> Taurine + CO2 (R01682, EC 4.1.1.15). Catalysed by glutamate decarboxylase: GL2_32500.
- Mercaptopyruvate <=> L-Cysteine. L-Cysteine + 2-Oxoglutarate <=> Mercaptopyruvate + Glutamate (R00896, EC 2.6.1.1). Catalysed by aspartate aminotransferase: aspC.
- Phosphoenolpyruvate <=> Pyruvate. Nucleoside triphosphate + Pyruvate <=> NDP + Phosphoenolpyruvate (R02320, EC 2.7.1.40). Catalysed by pyruvate kinase: pykA, GL2_23010.
- Oxaloacetate <=> L-Aspartate. L-Aspartate + H2O + Oxygen <=> Oxaloacetate + Ammonia + Hydrogen peroxide (R00357, EC 1.4.3.16). Catalysed by L-aspartate oxidase: nadB.
- Oxaloacetate <=> Pyruvate. Oxaloacetate + 2 Sodium cation <=> Pyruvate + CO2 + 2 Sodium cation (R12212, EC 7.2.4.2). Catalysed by oxaloacetate decarboxylase (Na+ extruding) subunit alpha: GL2_28030; oxaloacetate decarboxylase (Na+ extruding) subunit gamma: GL2_28020; carboxybiotin decarboxylase: oadB (GL2_28040).
- Glyoxylate <=> Glycolate. Glycolate + NAD+ <=> Glyoxylate + NADH + H+ (R00717, EC 1.1.1.29). Catalysed by glycerate dehydrogenase: hprA.
- 2-Oxoglutarate <=> Succinyl-CoA. 2-Oxoglutarate + CoA + NAD+ <=> Succinyl-CoA + CO2 + NADH + H+ (R08549, EC 1.2.1.105). Catalysed by 2-oxoglutarate dehydrogenase E1 component: sucA; dihydrolipoyl dehydrogenase: lpdG; 2-oxoglutarate dehydrogenase E2 component (dihydrolipoamide succinyltransferase): sucB.
- L-Glutamine <=> D-Glutamine (R00579, EC 5.1.1.10). Catalysed by amino-acid racemase: ygeA_1, ygeA_2.
- 5'-Methylthioadenosine <=> 5'-S-Methyl-5'-thioinosine. 5'-Methylthioadenosine + H2O <=> 5'-S-Methyl-5'-thioinosine + Ammonia (R09660, EC 3.5.4.31). Catalysed by 5-methylthioadenosine/S-adenosylhomocysteine deaminase: GL2_42840.
- 2-Methylpropanoyl-CoA <=> 2-Methylprop-2-enoyl-CoA. 2-Methylpropanoyl-CoA + Acceptor <=> 2-Methylprop-2-enoyl-CoA + Reduced acceptor (R02661, EC 1.3.8.7). Catalysed by acyl-CoA dehydrogenase: GL2_25300, GL2_31510, GL2_32290.
- 2-Methylprop-2-enoyl-CoA <=> (S)-3-Hydroxyisobutyryl-CoA. 2-Methylprop-2-enoyl-CoA + H2O <=> (S)-3-Hydroxyisobutyryl-CoA (R04224, EC 4.2.1.17). Catalysed by 3-hydroxyacyl-CoA dehydrogenase / enoyl-CoA hydratase / 3-hydroxybutyryl-CoA epimerase: GL2_17240; 3-hydroxyacyl-CoA dehydrogenase / enoyl-CoA hydratase / 3-hydroxybutyryl-CoA epimerase / enoyl-CoA isomerase: fadB.
- (S)-3-Hydroxyisobutyrate <=> (S)-Methylmalonate semialdehyde. (S)-3-Hydroxyisobutyrate + NAD+ <=> (S)-Methylmalonate semialdehyde + NADH + H+ (R05066, EC 1.1.1.31). Catalysed by 3-hydroxyisobutyrate dehydrogenase: GL2_17980, mmsB (GL2_19270).
- (S)-Methylmalonate semialdehyde <=> Propanoyl-CoA. (S)-Methylmalonate semialdehyde + CoA + NAD+ <=> Propanoyl-CoA + CO2 + NADH + H+ (R00935, EC 1.2.1.27). Catalysed by malonate-semialdehyde dehydrogenase (acetylating) / methylmalonate-semialdehyde dehydrogenase: GL2_17990, GL2_28140.
- (S)-Methylmalonate semialdehyde <=> Methylmalonate. (S)-Methylmalonate semialdehyde + NAD+ + H2O <=> Methylmalonate + NADH + H+ (R03869, EC 1.2.1.3). Catalysed by aldehyde dehydrogenase (NAD+): aldH, GL2_20380, GL2_27840.
- (S)-Methylmalonate semialdehyde <=> L-3-Aminoisobutanoate. L-Alanine + (S)-Methylmalonate semialdehyde <=> Pyruvate + L-3-Aminoisobutanoate (R04187, EC 2.6.1.18). Catalysed by beta-alanine--pyruvate transaminase: GL2_17050, GL2_17150.
- 2-Methylpropanoyl-CoA <=> [Dihydrolipoyllysine-residue (2-methylpropanoyl)transferase] S-(2-methylpropanoyl)dihydrolipoyllysine. 2-Methylpropanoyl-CoA + Enzyme N6-(dihydrolipoyl)lysine <=> CoA + [Dihydrolipoyllysine-residue (2-methylpropanoyl)transferase] S-(2-methylpropanoyl)dihydrolipoyllysine (R02662, EC 2.3.1.168). Catalysed by 2-oxoisovalerate dehydrogenase E2 component (dihydrolipoyl transacylase): GL2_14060.
- (9Z,12Z,15Z)-Octadecatrienoic acid <=> Phosphatidylcholine. Phosphatidylcholine + H2O <=> 1-Acyl-sn-glycero-3-phosphocholine + (9Z,12Z,15Z)-Octadecatrienoic acid (R07859, EC 3.1.1.4). Catalysed by phospholipase A1/A2: GL2_22520.
- (9Z,12Z,15Z)-Octadecatrienoic acid <=> Phosphatidylcholine. Phosphatidylcholine + H2O <=> 2-Acyl-sn-glycero-3-phosphocholine + (9Z,12Z,15Z)-Octadecatrienoic acid (R07860, EC 3.1.1.32). Catalysed by phospholipase A1/A2: GL2_22520.
- Phenylpyruvate <=> 2-Hydroxyphenylacetate. Phenylpyruvate + Oxygen <=> 2-Hydroxyphenylacetate + CO2 (R01372, EC 1.13.11.27). Catalysed by 4-hydroxyphenylpyruvate dioxygenase: GL2_12440.
- 2-Phenylacetamide <=> Phenylacetic acid. 2-Phenylacetamide + H2O <=> Phenylacetic acid + Ammonia (R02540, EC 3.5.1.4). Catalysed by amidase: GL2_18070.
- L-Phenylalanine <=> N-Acetyl-L-phenylalanine. Acetyl-CoA + L-Phenylalanine <=> CoA + N-Acetyl-L-phenylalanine (R00693, EC 2.3.1.53). Catalysed by L-phenylalanine/L-methionine N-acetyltransferase: GL2_30010.
- L-Phenylalanine <=> 2-Phenylacetamide. L-Phenylalanine + Oxygen <=> 2-Phenylacetamide + CO2 (R00698, EC 1.11.1.21). Catalysed by catalase-peroxidase: katG2 (GL2_19880).
- L-Phenylalanine <=> L-Tyrosine. Tetrahydrobiopterin + L-Phenylalanine + Oxygen <=> Dihydrobiopterin + L-Tyrosine + H2O (R01795, EC 1.14.16.1). Catalysed by phenylalanine-4-hydroxylase: phhA (GL2_33670).
- 4-Hydroxyphenylacetate <=> 3,4-Dihydroxyphenylacetate. 4-Hydroxyphenylacetate + Oxygen + NADH + H+ <=> 3,4-Dihydroxyphenylacetate + NAD+ + H2O (R02698, EC 1.14.14.9). Catalysed by 4-hydroxyphenylacetate 3-hydroxylase, reductase component: GL2_22390.
- Mandelonitrile <=> Prunasin. Prunasin + H2O <=> Mandelonitrile + D-Glucose (R02558, EC 3.2.1.21). Catalysed by beta-glucosidase: celD_1 (GL2_26950), celD_2 (GL2_27020).
- Prunasin <=> Amygdalin. Prunasin + D-Glucose <=> Amygdalin + H2O (R02985, EC 3.2.1.21). Catalysed by beta-glucosidase: celD_1, celD_2.
- Quercetin <=> Isoquercitrin. Isoquercitrin + H2O <=> Quercetin + beta-D-Glucose (R13065, EC 3.2.1.21). Catalysed by beta-glucosidase: celD_1, celD_2.
- 4-Coumaryl alcohol <=> p-Hydroxyphenyl lignin (R04007, EC 1.11.1.21). Catalysed by catalase-peroxidase: katG2.
- Coniferyl alcohol <=> Guaiacyl lignin (R02596, EC 1.11.1.21). Catalysed by catalase-peroxidase: katG2.
- Sinapyl alcohol <=> Syringyl lignin (R03919, EC 1.11.1.21). Catalysed by catalase-peroxidase: katG2.
- Itaconate <=> Itaconyl-CoA. ATP + Itaconate + CoA <=> ADP + Orthophosphate + Itaconyl-CoA (R02404, EC 6.2.1.5). Catalysed by succinyl-CoA synthetase alpha subunit: sucD; succinyl-CoA synthetase beta subunit: sucC.
- Itaconate <=> Itaconyl-CoA. Succinyl-CoA + Itaconate <=> Succinate + Itaconyl-CoA (R02407, EC 2.8.3.-). Catalysed by itaconate CoA-transferase: GL2_29020.
- Glycerone phosphate <=> Methylglyoxal. Glycerone phosphate <=> Methylglyoxal + Orthophosphate (R01016, EC 4.2.3.3). Catalysed by methylglyoxal synthase: mgsA (GL2_07160).
- D-Fructose 6-phosphate <=> D-Fructose 1,6-bisphosphate. Diphosphate + D-Fructose 6-phosphate <=> Orthophosphate + D-Fructose 1,6-bisphosphate (R00764, EC 2.7.1.90). Catalysed by ATP-dependent phosphofructokinase / diphosphate-dependent phosphofructokinase: pfp.
- GTP <=> GMP. GTP + H2O <=> GMP + Diphosphate (R00426, EC 3.6.1.9). Catalysed by nucleoside triphosphate diphosphatase: GL2_00240.
- GTP <=> Guanosine 3'-diphosphate 5'-triphosphate. ATP + GTP <=> AMP + Guanosine 3'-diphosphate 5'-triphosphate (R00429, EC 2.7.6.5). Catalysed by GTP pyrophosphokinase: relA (GL2_00250); GTP diphosphokinase / guanosine-3',5'-bis(diphosphate) 3'-diphosphatase: spoT (GL2_14520).
- Guanosine 3'-diphosphate 5'-triphosphate <=> Guanosine 3',5'-bis(diphosphate). Guanosine 3'-diphosphate 5'-triphosphate + H2O <=> Guanosine 3',5'-bis(diphosphate) + Orthophosphate (R03409, EC 3.6.1.11, 3.6.1.40). Catalysed by exopolyphosphatase / guanosine-5'-triphosphate,3'-diphosphate pyrophosphatase: ppx (GL2_18760).
- Guanosine 3',5'-bis(diphosphate) <=> GDP. Guanosine 3',5'-bis(diphosphate) + H2O <=> GDP + Diphosphate (R00336, EC 3.1.7.2). Catalysed by GTP diphosphokinase / guanosine-3',5'-bis(diphosphate) 3'-diphosphatase: spoT.
- GDP <=> GTP. GTP + Pyruvate <=> GDP + Phosphoenolpyruvate (R00430, EC 2.7.1.40). Catalysed by pyruvate kinase: pykA, GL2_23010.
- GTP <=> 3',5'-Cyclic GMP. GTP <=> 3',5'-Cyclic GMP + Diphosphate (R00434, EC 4.6.1.1). Catalysed by adenylate cyclase: cyaB (GL2_28500).
- Xanthosine 5'-phosphate <=> Xanthosine. Xanthosine 5'-phosphate + H2O <=> Xanthosine + Orthophosphate (R02719, EC 3.1.3.5). Catalysed by 5'-nucleotidase: GL2_38150.
- dGTP <=> dGMP. dGTP + H2O <=> dGMP + Diphosphate (R01855, EC 3.6.1.-). Catalysed by XTP/dITP diphosphohydrolase: yggV (GL2_11420).
- Deoxyguanosine <=> dGMP. dGMP + H2O <=> Deoxyguanosine + Orthophosphate (R01968, EC 3.1.3.5). Catalysed by 5'-nucleotidase: GL2_38150.
- GTP <=> dGTP. GTP + Formate <=> dGTP + CO2 + H2O (R11633, EC 1.1.98.6). Catalysed by ribonucleoside-triphosphate reductase (formate): GL2_35580.
- Dihydrofolate <=> Folate. Dihydrofolate + NAD+ <=> Folate + NADH + H+ (R02235, EC 1.5.1.3). Catalysed by dihydrofolate reductase: folA.
- Folate <=> Tetrahydrofolate. Tetrahydrofolate + 2 NAD+ <=> Folate + 2 NADH + 2 H+ (R00937, EC 1.5.1.3). Catalysed by dihydrofolate reductase: folA.
- Tetrahydrofolate <=> 10-Formyltetrahydrofolate. 10-Formyltetrahydrofolate + H2O <=> Formate + Tetrahydrofolate (R00944, EC 3.5.1.10). Catalysed by formyltetrahydrofolate deformylase: purU (GL2_04480).
- Folinic acid <=> 5,10-Methenyltetrahydrofolate. ATP + Folinic acid + H+ <=> ADP + Orthophosphate + 5,10-Methenyltetrahydrofolate (R02301, EC 6.3.3.2). Catalysed by 5-formyltetrahydrofolate cyclo-ligase: GL2_17340.
- Tetrahydrofolate <=> 10-Formyltetrahydrofolate. L-Methionyl-tRNA + 10-Formyltetrahydrofolate <=> Tetrahydrofolate + N-Formylmethionyl-tRNA (R03940, EC 2.1.2.9). Catalysed by methionyl-tRNA formyltransferase: fmt (GL2_13410).
- Tetrahydrofolate <=> 5,10-Methenyltetrahydrofolate. 5'-Phosphoribosylglycinamide + 5,10-Methenyltetrahydrofolate + H2O <=> 5'-Phosphoribosyl-N-formylglycinamide + Tetrahydrofolate (R04326, EC 2.1.2.2). Catalysed by phosphoribosylglycinamide formyltransferase 1: purN.
- Folate <=> Tetrahydrofolate. Tetrahydrofolate + 2 NADP+ <=> Folate + 2 NADPH + 2 H+ (R00940, EC 1.5.1.3). Catalysed by dihydrofolate reductase: folA.
- Dihydrofolate <=> Folate. Dihydrofolate + NADP+ <=> Folate + NADPH + H+ (R02236, EC 1.5.1.3). Catalysed by dihydrofolate reductase: folA.
- L-Methionine <=> Methanethiol. O-Acetyl-L-homoserine + Methanethiol <=> L-Methionine + Acetate (R00651, EC 2.5.1.49). Catalysed by O-acetylhomoserine (thiol)-lyase: GL2_19670.
- Thiosulfate <=> Sulfite. Thiosulfate + Cyanide ion <=> Sulfite + Thiocyanate (R01931, EC 2.8.1.1). Catalysed by thiosulfate/3-mercaptopyruvate sulfurtransferase: GL2_11060, GL2_33580.
- P1,P4-Bis(5'-adenosyl)tetraphosphate <=> ADP. P1,P4-Bis(5'-adenosyl)tetraphosphate + H2O <=> 2 ADP (R00125, EC 3.6.1.41). Catalysed by bis(5'-nucleosyl)-tetraphosphatase (symmetrical): apaH (GL2_09370).
- Adenosine <=> Adenine. Adenosine + Orthophosphate <=> Adenine + alpha-D-Ribose 1-phosphate (R01561, EC 2.4.2.1). Catalysed by purine-nucleoside/S-methyl-5'-thioadenosine phosphorylase / adenosine deaminase: GL2_07710.
- ATP <=> AMP. ATP + H2O <=> AMP + Diphosphate (R00087, EC 3.6.1.9). Catalysed by nucleoside triphosphate diphosphatase: GL2_00240.
- ATP <=> 3',5'-Cyclic AMP. ATP <=> 3',5'-Cyclic AMP + Diphosphate (R00089, EC 4.6.1.1). Catalysed by adenylate cyclase: cyaB.
- 3',5'-Cyclic AMP <=> AMP. 3',5'-Cyclic AMP + H2O <=> AMP (R00191, EC 3.1.4.53). Catalysed by 3',5'-cyclic-AMP phosphodiesterase: cpdA (GL2_17910).
- dATP <=> dADP. dATP + Pyruvate <=> dADP + Phosphoenolpyruvate (R01138, EC 2.7.1.40). Catalysed by pyruvate kinase: pykA, GL2_23010.
- dADP <=> dAMP. ATP + dAMP <=> ADP + dADP (R01547, EC 2.7.4.3). Catalysed by adenylate kinase: adk.
- dAMP <=> Deoxyadenosine. dAMP + H2O <=> Deoxyadenosine + Orthophosphate (R02088, EC 3.1.3.5). Catalysed by 5'-nucleotidase: GL2_38150.
- ATP <=> dATP. ATP + Formate <=> dATP + CO2 + H2O (R11634, EC 1.1.98.6). Catalysed by ribonucleoside-triphosphate reductase (formate): GL2_35580.
- L-Methionine <=> L-Methionine S-oxide. L-Methionine + Thioredoxin disulfide + H2O <=> L-Methionine S-oxide + Thioredoxin (R02025, EC 1.8.4.14). Catalysed by L-methionine (R)-S-oxide reductase: GL2_40460.
- Cob(I)yrinate a,c diamide <=> Adenosyl cobyrinate a,c diamide. Cob(I)yrinate a,c diamide + ATP <=> Adenosyl cobyrinate a,c diamide + Triphosphate (R05220, EC 2.5.1.17). Catalysed by cob(I)alamin adenosyltransferase: GL2_37360.
- Hypoxanthine <=> Adenine. Adenine + H2O <=> Hypoxanthine + Ammonia (R01244, EC 3.5.4.2). Catalysed by adenine deaminase: add (GL2_19310).
- Dimethylallyl diphosphate <=> tRNA containing 6-isopentenyladenosine. Dimethylallyl diphosphate + tRNA adenine <=> Diphosphate + tRNA containing 6-isopentenyladenosine (R01122, EC 2.5.1.75). Catalysed by tRNA dimethylallyltransferase: miaA (GL2_10980).
- 3-Methyl-2-oxobutanoic acid <=> L-Valine. L-Valine + Pyruvate <=> 3-Methyl-2-oxobutanoic acid + L-Alanine (R01215, EC 2.6.1.66). Catalysed by alanine-synthesizing transaminase: GL2_28380.
- 3-Methyl-2-oxobutanoic acid <=> L-Valine. L-Valine + H2O + NAD+ <=> 3-Methyl-2-oxobutanoic acid + Ammonia + NADH + H+ (R01434, EC 1.4.1.9). Catalysed by leucine dehydrogenase: ldh (GL2_43150).
- 3-Methyl-2-oxobutanoic acid <=> [Dihydrolipoyllysine-residue (2-methylpropanoyl)transferase] S-(2-methylpropanoyl)dihydrolipoyllysine. 3-Methyl-2-oxobutanoic acid + Enzyme N6-(lipoyl)lysine <=> [Dihydrolipoyllysine-residue (2-methylpropanoyl)transferase] S-(2-methylpropanoyl)dihydrolipoyllysine + CO2 (R01701, EC 1.2.4.4). Catalysed by 2-oxoisovalerate dehydrogenase E1 component subunit alpha: GL2_14040; 2-oxoisovalerate dehydrogenase E1 component subunit beta: GL2_14050.

This pathway is Metabolic pathways - Microbulbifer sp. GL-2.
KEGG pathway micz01100
